420404.10 (emmamglass/ProbioticsAndWomensHealth), a genome-scale metabolic model of Epilithonimonas hominis: subsystems with one or two reactions
The model file names no subsystems; reactions are grouped by the subsystem or pathway that their identifiers have in BiGG, VMH, KEGG or MetaCyc, so a group may be only a fragment of its pathway.
The model names genes by KEGG entries, such as fin:KQS_08335. These are probably homologs, not this organism's own genes.

Xylene degradation
1. 2-Hydroxy-5-Methyl-Cis,Cis-Muconate 2-Oxo-5-Methyl-Cis-Muconate Isomerase, EC 5.3.2.-
   2-Hydroxy-5-methyl-cis,cis-muconate <-> 2-Oxo-5-methyl-cis-muconate  (cytosol)
   Genes: fin:KQS_08335

Puromycin biosynthesis
1. R05677
   N-Acetylpuromycin + H2O <-> Acetate + Puromycin  (cytosol)
   Genes: ag:CAA63158

Fluorobenzoate degradation
1. 5-fluoromuconolactone lactonohydrolase, EC 3.1.1.45
   5-Fluoromuconolactone + H2O <-> F- + 2 H+ + Maleylacetate  (cytosol)
   Genes: thc:TCCBUS3UF1_17280 or nfn:NFRAN_0591 or llu:AKJ09_01258 or cyj:Cyan7822_5440 or mtai:Mtai_v1c03880
2. 4-fluoromuconolactone lactonohydrolase, EC 3.1.1.45
   4-Fluoromuconolactone + H2O <-> 2 H+ + F- + Maleylacetate  (cytosol)
   Genes: thc:TCCBUS3UF1_17280 or nfn:NFRAN_0591 or llu:AKJ09_01258 or cyj:Cyan7822_5440 or mtai:Mtai_v1c03880

Toluene degradation
1. Dienelactone Hydrolase, EC 3.1.1.45
   2-Chloro-5-methyl-cis-dienelactone + H2O <-> 2-Chloro-5-methylmaleylacetate + H+  (cytosol)
   Genes: thc:TCCBUS3UF1_17280 or nfn:NFRAN_0591 or llu:AKJ09_01258 or cyj:Cyan7822_5440 or mtai:Mtai_v1c03880
2. Dienelactone Hydrolase, EC 3.1.1.45
   3-Chloro-2-methylmaleylacetate + H+ -> 3-Chloro-2-methyldienelactone + H2O  (cytosol)
   Genes: thc:TCCBUS3UF1_17280 or nfn:NFRAN_0591 or llu:AKJ09_01258 or cyj:Cyan7822_5440 or mtai:Mtai_v1c03880

Polyketide sugar unit biosynthesis
1. Dtdp-3-Amino-3,4,6-Trideoxy-D-Glucose:2-Oxoglutarate Aminotransferase, EC 2.6.1.-
   L-Glutamate + dTDP-3-oxo-4,6-dideoxy-D-glucose <-> dTDP-3-amino-3,4,6-trideoxy-D-glucose + 2-Oxoglutarate  (cytosol)
   Genes: ag:AAC68680

acetyl-CoA fermentation to butanoate II
1. (S)-3-Hydroxybutanoyl-CoA:NADP+ oxidoreductase, EC 1.1.1.157, 1.1.1.36
   3-Hydroxybutanoyl-CoA + NADP <-> NADPH + H+ + Acetoacetyl-CoA  (cytosol)
   Genes: mos:AXE82_04700 or cnr:EB819_03600 or ebv:F0358_13545

pyruvate fermentation to acetate and lactate I
1. Pyruvate Dehydrogenase, EC 1.2.1.-, 1.2.1.M10, 1.2.4.1
   NAD + CoA + Pyruvate <-> NADH + CO2 + Acetyl-CoA  (cytosol)
   Genes: cjt:EG359_04475 or ran:Riean_1741 or ctak:4412677_00210 or rag:B739_1350 or acr:Acry_1621 or carh:EGY05_07505

superpathway of cytosolic glycolysis (plants), pyruvate dehydrogenase and TCA cycle
1. 2-Oxoglutarate dehydrogenase complex, EC 1.2.1.M9, 1.2.4.2, 1.8.1.4
   NAD + CoA + 2-Oxoglutarate <-> NADH + CO2 + Succinyl-CoA  (cytosol)
   Genes: cjt:EG359_04475 or chh:A0O34_18475 or ctak:4412677_00039 or ctak:4412677_00210 or cpip:CJF12_02950 or acr:Acry_1621

Phenylpropanoid biosynthesis
1. Beta-D-Glucosyl-2-Coumarinate Glucohydrolase, EC 3.2.1.21
   beta-D-Glucosyl-2-coumarinate + H2O <-> beta-D-Glucose + 2-Coumarinate  (cytosol)
   Genes: emn:M876_13910 or bis:DXK01_002960 or cben:EG339_22200 or lxy:O159_27230 or salh:HMF8227_00894
2. S-Adenosyl-L-Methionine:Caffeoyl-Coa 3-O-Methyltransferase, EC 2.1.1.104
   5-Hydroxyferuloyl-CoA + S-Adenosyl-L-methionine <-> Sinapoyl-CoA + S-Adenosyl-homocysteine + H+  (cytosol)
   Genes: egm:AYC65_15790 or pgs:CPT03_18945

D-Alanine metabolism
1. ALAR, EC 5.1.1.1
   L-Alanine <-> D-Alanine  (cytosol)
   Genes: lvn:BWR22_01205
2. ALAALAr, EC 6.3.2.4
   2 D-Alanine + ATP -> ADP + Phosphate + H+ + Ala-Ala  (cytosol)
   Genes: mhz:Metho_2160 or gaa:HX109_08785 or chrs:EAG08_14775

Sphingolipid metabolism
1. D-Glucosyl-N-acylsphingosine glucohydrolase, EC 3.2.1.45
   Glucocerebroside + H2O <-> Ceramide + ALPHA-D-GLUCOSE  (cytosol)
   Genes: cnr:EB819_11620

nylon-6 oligomer degradation
1. N-(6-Aminohexanoyl)-6-aminohexanoate amidohydrolase, EC 3.5.1.46
   N-(6-Aminohexanoyl)-6-aminohexanoate + H2O <-> 2 Epsilcapramine  (cytosol)
   Genes: ag:BAA05087

base-degraded thiamine salvage
1. 4-amino-5-aminomethyl-2-methylpyrimidine aminohydrolase, EC 3.5.99.2
   NH3 + Toxopyrimidine -> (4-amino-2-methylpyrimidin-5-yl)methanaminium + H2O + H+  (cytosol)
   Genes: eao:BD94_1110

Styrene degradation
1. Acrylamidase, EC 3.5.1.4
   Acrylamide + H2O -> Acrylate + NH3  (cytosol)
   Genes: lagg:B0E33_10030

cyanate degradation
1. Carbonic acid hydro-lyase, EC 4.2.1.1
   H+ + H2CO3 <-> H2O + CO2  (cytosol)
   Genes: cben:EG339_07160 or scn:Solca_1877 or cil:EG358_02985

superpathway of (Kdo)2-lipid A biosynthesis
1. D-Arabinose-5-Phosphate Aldose-Ketose-Isomerase, EC 5.3.1.13
   D-Ribulose5-phosphate <-> D-Arabinose5-phosphate  (cytosol)
   Genes: fba:FIC_01604

fatty acid beta-oxidation II (peroxisome)
1. Acyl-Coa Oxidase, EC 1.3.3.6
   Hexanoyl-CoA + O2 -> (2E)-Hexenoyl-CoA + H2O2  (cytosol)
   Genes: gaa:HX109_08920 or fnu:FN1424 or vim:GWK91_11775 or eat:EAT1b_0815

enterobacterial common antigen biosynthesis
1. Udp-N-Acetyl-D-Glucosamine:Undecaprenyl-Phosphate N-Acetyl-D-Glucosamine Phosphotransferase, EC 2.7.8.33
   UDP-N-acetylglucosamine + Undecaprenylphosphate <-> Undecaprenyl diphospho N-acetyl-glucosamine + UMP  (cytosol)
   Genes: ffa:FFWV33_16615 or cgn:OK18_06095 or dti:Desti_2538 or gur:Gura_3046

Penicillin and cephalosporin biosynthesis
1. rxn03327, EC 1.21.3.1
   ACV + O2 -> Isopenicillin N + 2 H2O  (cytosol)
   Genes: amyy:YIM_39180

Biosynthesis of ansamycins
1. 1-deoxy-1-imino-D-erythrose 4-phosphate synthase, EC 2.2.1.1
   Aminofructose 6-phosphate + ribose-5-phosphate <-> Iminoerythrose 4-phosphate + Sedoheptulose7-phosphate  (cytosol)
   Genes: cjt:EG359_19425 or emg:BBD33_07240

Carbon fixation in photosynthetic organisms
1. Transketolase, Putative, EC 2.2.1.1
   D-fructose-6-phosphate + Glyceraldehyde3-phosphate <-> D-Erythrose4-phosphate + D-Xylulose5-phosphate  (cytosol)
   Genes: cjt:EG359_19425 or emg:BBD33_07240
2. Sedoheptulose 1,7-Bisphosphate D-Glyceraldehyde-3-Phosphate-Lyase, EC 4.1.2.-, 4.1.2.13
   Glycerone-phosphate + D-Erythrose4-phosphate <-> Sedoheptulose 1,7-bisphosphate  (cytosol)
   Genes: eao:BD94_3960

molybdenum cofactor biosynthesis
1. Adenylyl-Molybdopterin:Molybdate Molybdate Transferase (Amp-Forming), EC 2.10.1.1
   Molybdate + 5'-O-{[({[(5aR,8R,9aR)-2-amino-4-oxo-6-sulfanyl-7-sulfido-3,5,5a,8,9a,10-hexahydro-4H-pyrano[3,2-g]pteridin-8-yl]methoxy}phosphinato)oxy]phosphinato}adenosine + H+ <-> Mo-molybdopterin + H2O + AMP  (cytosol)
   Genes: aai:AARI_04680 or iva:Isova_2221

Pentose and glucuronate interconversions
1. L-ribulose-5-phosphate 4-epimerase, EC 5.1.3.4
   L-ribulose-5-phosphate <-> D-Xylulose5-phosphate  (cytosol)
   Genes: myr:MYRA21_3191
2. 2,5-dioxopentanoate:NADP+ 5-oxidoreductase, EC 1.2.1.26, 1.2.1.3
   2,5-Dioxopentanoate + H2O + NADP <-> NADPH + 2-Oxoglutarate + 2 H+  (cytosol)
   Genes: fba:FIC_01042 or sld:T261_0279

beta-alanine biosynthesis II
1. Propionate--Coa Ligase, EC 6.2.1.1, 6.2.1.17
   ATP + CoA + Propionate -> Propionyl-CoA + PPi + AMP + H+  (cytosol)
   Genes: cih:ATE47_05385

Ascorbate and aldarate metabolism
1. D-Glucuronolactone:NAD+ oxidoreductase, EC 1.2.1.3
   Glucurone + 2 H2O + NAD <-> D-Glucarate + NADH + 3 H+  (cytosol)
   Genes: fba:FIC_01042 or sld:T261_0279
2. L-ascorbate 6-phosphate lactonase, EC 3.1.1.-
   L-Ascorbate 6-phosphate + H2O <-> 3-keto-L-gulonate-6-phosphate  (cytosol)
   Genes: aar:Acear_0951

Ethylbenzene degradation
1. R05506, EC 2.3.1.-, 2.3.1.16
   Benzoyl acetyl-CoA + CoA <-> Benzoyl-CoA + Acetyl-CoA  (cytosol)
   Genes: este:HNV03_01115 or fsn:GS03_00116

Taurine and hypotaurine metabolism
1. (5-L-Glutamyl)-Peptide:Taurine 5-Glutamyltransferase, EC 2.3.2.2
   Taurine + (5-L-Glutamyl)-peptide <-> 5-Glutamyl-taurine + Peptide  (cytosol)
   Genes: cgn:OK18_14865
2. Acetate Kinase (Ec:2.7.2.1), EC 2.7.2.15
   ATP + Acetate <-> Acetylphosphate + ADP  (cytosol)
   Genes: achr:C2U31_11105

Biosynthesis of unsaturated fatty acids
1. rxn07573, EC 1.1.1.-
   3-Oxostearoyl-CoA + NADPH + H+ <-> 3-Hydroxystearoyl-CoA + NADP  (cytosol)
   Genes: rar:RIA_0263 or dwd:DSCW_59060 or cben:EG339_20120 or chrz:CO230_11940 or cil:EG358_07680 or mthr:MSTHT_0258 or htu:Htur_3779 or dwd:DSCW_59070

L-lysine degradation VI
1. L-Lysine:2-oxoglutarate 6-aminotransferase, EC 2.6.1.36
   2-Oxoglutarate + L-Lysine <-> 2-Aminoadipate 6-semialdehyde + L-Glutamate  (cytosol)
   Genes: chrz:CO230_06725

Metabolism of xenobiotics by cytochrome P450
1. Trichloroethanol:NAD+ oxidoreductase, EC 1.1.1.1
   Chloral hydrate + NADH + H+ <-> Trichloroethanol + H2O + NAD  (cytosol)
   Genes: ncl:C5F47_06625 or pgo:FSB84_27365 or eao:BD94_3066

Naphthalene degradation
1. Alcohol:Nad+ Oxidoreductase, EC 1.1.1.1
   (2-Naphthyl)methanol + NAD <-> 2-Naphthaldehyde + NADH + H+  (cytosol)
   Genes: ncl:C5F47_06625 or pgo:FSB84_27365 or chz:CHSO_2932 or eao:BD94_3066
2. 1-Hydroxymethylnaphthalene:Nad+ Oxidoreductase, EC 1.1.1.1
   1-Naphthalenemethanol + NAD <-> 1-Naphthaldehyde + NADH + H+  (cytosol)
   Genes: ncl:C5F47_06625 or pgo:FSB84_27365 or chz:CHSO_2932 or eao:BD94_3066

Retinol metabolism
1. Retinol Dehydrogenase, EC 1.1.1.1, 1.1.1.105
   Retinol + NAD <-> Retinal + NADH + H+  (cytosol)
   Genes: ncl:C5F47_06625 or pgo:FSB84_27365 or eao:BD94_3066

Phosphonate and phosphinate metabolism
1. Phosphonoacetate phosphonohydrolase, EC 3.11.1.2
   Fosfonet + H2O -> Phosphate + Acetate + H+  (cytosol)
   Genes: sphx:E5675_16840
2. acetyl-CoA:demethylphosphinothricin N-acetyltransferase, EC 2.3.1.-, 2.3.1.183
   Demethylphosphinothricin + Acetyl-CoA <-> N-Adpt + CoA + H+  (cytosol)
   Genes: vcy:IX92_06020 or mmw:Mmwyl1_0488

Kdo transfer to lipid IVA III (Chlamydia)
1. Cmp-3-Deoxy-D-Manno-Oct-2-Ulosonate:(Kdo)2-Lipid Iva 3-Deoxy-D-Manno-Oct-2-Ulosonate Transferase [(2->8) Glycosidic Bond-Forming], EC 2.4.99.14
   CMP-KDO + kdo2-lipid iva <-> Kdo3-lipid IVA + CMP + H+  (cytosol)
   Genes: chrs:EAG08_13705

Lysine degradation
1. glutarate-semialdehyde:NAD+ oxidoreductase, EC 1.2.1.20
   5-Oxopentanoate + H2O + NAD <-> Glutarate + NADH + 2 H+  (cytosol)
   Genes: chrz:CO230_02915
2. Crotonyl-Coa Reductase (Nad+), EC 1.3.1.44, 1.3.8.1
   NAD + Butyryl-CoA <-> NADH + H+ + Crotonyl-CoA  (cytosol)
   Genes: emg:BBD33_08250

N-Glycan biosynthesis
1. GDPmannose:dolichyl-phosphate O-beta-D-mannosyltransferase, EC 2.4.1.83
   Dolichyl phosphate + H+ + GDP-mannose <-> Dolichyl phosphate D-mannose + GDP  (cytosol)
   Genes: ctak:4412677_01714 or tpie:A7C91_05640 or mrh:MycrhN_1281

C5-Branched dibasic acid metabolism
1. Itaconate--CoA ligase (ADP-forming), EC 6.2.1.5
   Itaconate + ATP + CoA <-> Itaconyl-CoA + ADP + Phosphate  (cytosol)
   Genes: bcad:DBX24_07390 or emg:BBD33_00555

Glycosphingolipid biosynthesis - ganglio series
1. N-Acetyl-D-galactosaminyl-(N-acetylneuraminyl)-D-galactosyl-D- glucosylceramide N-acetylhexosaminohydrolase, EC 3.2.1.52
   GM2 + H2O <-> N-Acetyl-beta-D-galactosamine + GM3  (cytosol)
   Genes: ark:D6B99_12610 or fbe:FF125_09250 or gdj:Gdia_1396

superpathway of seleno-compound metabolism
1. O3-Acetyl-L-serine acetate-lyase (adding hydrogen sulfide), EC 2.5.1.47
   O-Acetyl-L-serine + Selenide <-> Selenocysteine + Acetate  (cytosol)
   Genes: pfla:Pflav_073950

Butirosin and neomycin biosynthesis
1. FMNH2:NAD+ oxidoreductase, EC 1.5.1.-, 1.5.1.29, 1.5.1.39
   FMNH2 + NAD <-> NADH + FMN + H+  (cytosol)
   Genes: lje:BUE77_07800

Lipoic acid metabolism
1. octanoyl-[acp]:protein N6-octanoyltransferase, EC 2.3.1.181
   Apoprotein + Octanoyl-ACP <-> Protein N6-(octanoyl)lysine + H+ + ACP  (cytosol)
   Genes: pah:Poras_1205 or eao:BD94_2463

Caprolactam degradation
1. N-cyclohexylformamide hydro-lyase, EC 4.2.1.103
   N-Cyclohexylformamide + H+ <-> Cyclohexyl isocyanide + H2O  (cytosol)
   Genes: spir:CWM47_34855

Biosynthesis of type II polyketide products
1. R09354
   Plicamycin -> 4'-keto-mithramycin + 2 H+  (cytosol)
   Genes: ag:CAK50787

capsaicin biosynthesis
1. RXN-8926
   Isobutyryl-CoA + 3 H2O + H+ + 2 Malonyl-acyl-carrierprotein- <-> (E)-8-methyl-6-nonenoate + 4 O2 + CoA + 2 ACP  (cytosol)
2. rxn41088_c
   9 NADPH + 8 H+ + Isobutyryl-CoA + 2 Malonyl-acyl-carrierprotein- <-> 5 H2O + 9 NADP + CoA + 2 ACP + (E)-8-methyl-6-nonenoate  (cytosol)

iron reduction and absorption
1. RXN-9458.ce
   2 Fe2+ [extracellular] <-> 2 Fe2+ [cytosol]

L-lysine biosynthesis I
1. Dihydrodipicolinic Acid Synthase, EC 4.2.1.52
   Pyruvate + L-Aspartate4-semialdehyde -> 2 H2O + H+ + Dihydrodipicolinate  (cytosol)

superpathway of phospholipid biosynthesis I (bacteria)
1. Rxnqt-4383.M, EC 2.3.1.15
   Glycerol-3-phosphate + strcoa <-> CoA + 1-octadecanoyl-sn-glycerol 3-phosphate  (cytosol)

nitrite-dependent anaerobic methane oxidation
1. R09996
   2 NO <-> O2 + N2  (cytosol)

nitrogen fixation II (flavodoxin)
1. Reduced Flavodoxin:Dinitrogen Oxidoreductase (Atp-Hydrolysing), EC 1.19.6.1
   6 Reduced-flavodoxins + H2O + ATP + 7 H+ + N2 <-> 6 Oxidized-flavodoxins + ADP + Phosphate + 2 NH3  (cytosol)

assimilatory sulfate reduction II
1. SULFITE-REDUCTASE-FERREDOXIN-RXN, EC 1.8.7.1
   6 Oxidized-ferredoxins + 3 H2O + H2S <-> 6 Reduced-ferredoxins + 6 H+ + Sulfite  (cytosol)